Valine, leucine and isoleucine degradation in Enterococcus durans
Subsystem of 53345.74 (emmamglass/PATHGENN), a genome-scale metabolic model of Enterococcus durans. It holds 12 reactions and 5 genes.
The model file names no subsystems; reactions are grouped by the subsystem or pathway that their identifiers have in BiGG, VMH, KEGG or MetaCyc, so a group may be only a fragment of its pathway.
The model names genes by KEGG entries, such as dex:HWD60_13890. These are probably homologs, not this organism's own genes.

reaction | equation | compartment | EC | gene rule | PMID
(S)-3-Hydroxyisobutyryl-CoA hydro-lyase | Methacrylyl-CoA + H2O <-> (S)-3-Hydroxyisobutyryl-CoA | cytosol | 4.2.1.17 | dex:HWD60_13890 | -
Enoyl-Coa Hydratase, 3-Hydroxyisovaleryl-Coa Forming | Dimethylacryloyl-CoA + H2O <-> 3-Hydroxyisovaleryl-CoA | cytosol | 4.2.1.17 | dex:HWD60_13890 | -
Unsaturated Acyl-Coa Hydratase | 2-methyl-3-hydroxy-butyryl-CoA <-> Tiglyl-CoA + H2O | cytosol | 4.2.1.17 | dex:HWD60_13890 | -
Valine Transaminase | L-Valine + 2-Oxoglutarate <-> 3-Methyl-2-oxobutanoate + L-Glutamate | cytosol | 2.6.1.42, 2.6.1.6 | edu:LIU_07460 | -
Isoleucine Transaminase | L-Isoleucine + 2-Oxoglutarate <-> 3MOP + L-Glutamate | cytosol | 2.6.1.42 | edu:LIU_07460 | -
BRANCHED-CHAINAMINOTRANSFERLEU-RXN | L-Leucine + 2-Oxoglutarate <-> 4MOP + L-Glutamate | cytosol | 2.6.1.42, 2.6.1.6, 2.6.1.67 | edu:LIU_07460 | -
3-methyl-2-oxobutanoate dehydrogenase, 4-Methyl-2-oxopentanoate transforming | TPP + H+ + 4MOP <-> 3-Methyl-1-hydroxybutyl-TPP + CO2 | cytosol | 1.2.4.4 | vbs:EGM51_15505 | -
3-methyl-2-oxobutanoate dehydrogenase, 3-Methyl-2-oxopentanoate transforming | TPP + H+ + 3MOP <-> 2-Methyl-1-hydroxybutyl-TPP + CO2 | cytosol | 1.2.4.4 | vbs:EGM51_15505 | -
3-methyl-2-oxobutanoate dehydrogenase | TPP + H+ + 3-Methyl-2-oxobutanoate <-> CO2 + 2-Methyl-1-hydroxypropyl-TPP | cytosol | 1.2.4.4 | vbs:EGM51_15505 | -
3-methyl-2-oxobutanoate dehydrogenase, 2-Methyl-1-hydroxypropyl-ThPP transforming | 2-Methyl-1-hydroxypropyl-TPP + Lipoamide <-> TPP + S-(2-Methylpropionyl)-dihydrolipoamide | cytosol | 1.2.4.4 | vbs:EGM51_15505 | -
Propionyl-Coa Carboxylase | ATP + Propionyl-CoA + H2CO3 -> D-methylmalonyl-CoA + ADP + Phosphate + H+ | cytosol | 6.4.1.3 | lse:F1C12_08160 | -
3-Hydroxy-2-methylpropanoate:NAD+ oxidoreductase | (2R)-3-hydroxy-2-methylpropanoate + NAD <-> (2S)-2-methyl-3-oxopropanoate + NADH + H+ | cytosol | 1.1.1.31, 1.1.1.35 | edu:LIU_05725 | -

Genes: dex:HWD60_13890, edu:LIU_07460, vbs:EGM51_15505, lse:F1C12_08160, edu:LIU_05725